One subsystem of AGORA2 Salmonella enterica subsp enterica serovar Enteritidis str 18569, a genome-scale metabolic model of Salmonella enterica subsp enterica serovar Enteritidis str 18569, version 2.01: 46 reactions and 72 genes.

1. 1-Pyrroline-4-hydroxy-2-carboxylate aminohydrolase (decyclizing), EC 3.5.4.22
   1-Pyrroline-4-hydroxy-2-carboxylate + H2O + H+ <-> 2,5-Dioxopentanoate + Ammonium  (cytosol)
   Genes: SEE18569_RS16945
   MetaNetX MNXR93752

2. 5-deoxyadenosine nuclosidase
   5-Deoxyadenosine + H2O -> 5-deoxyribose + Adenine  (cytosol)

3. acetylornithine transaminase, EC 2.6.1.11
   N(2)-acetyl-L-ornithine + 2-Oxoglutarate <-> 2-acetamido-5-oxopentanoate + L-glutamate  (cytosol)
   Genes: 696867.3.2082_7.peg
   MetaNetX MNXR30610

4. glutamate 5-kinase, EC 2.7.2.11
   ATP + L-glutamate -> ADP + L-Glutamate 5-phosphate  (cytosol)
   Genes: 696867.3.1238.peg
   MetaNetX MNXR32778

5. Glutamate-5-semialdehyde dehydrogenase, reversible, EC 1.2.1.41
   L-Glutamate 5-phosphate + H+ + NADPH <-> L-Glutamate 5-semialdehyde + NADP+ + phosphate  (cytosol)
   Genes: 696867.3.1239.peg
   MetaNetX MNXR2454

6. ornithine transacetylase, EC 2.3.1.35
   N(2)-acetyl-L-ornithine + L-glutamate <-> N-acetyl-L-glutamate(2-) + Ornithine  (cytosol)
   Genes: 696867.3.2083.peg
   MetaNetX MNXR32051

7. acetylglutamate kinase, EC 2.7.2.8
   N-acetyl-L-glutamate(2-) + ATP -> N-acetyl-L-gamma-glutamyl phosphate(3-) + ADP  (cytosol)
   Genes: (WP_001068659.1 or SEE18569_RS21265) or (WP_001068659.1 or SEE18569_RS21265)
   MetaNetX MNXR382

8. L-Arginine:glycine amidinotransferase
   4-Aminobutanoate + L-arginine <-> 4-Guanidinobutanoate + Ornithine  (cytosol)
   Genes: SEE18569_RS21325 or WP_000130175.1 or SEE18569_RS06230 or SEE18569_RS18955

9. 4-Guanidinobutanoate amidinohydrolase
   4-Guanidinobutanoate + H2O <-> 4-Aminobutanoate + Urea  (cytosol)
   Genes: WP_001180689.1 or SEE18569_RS02510

10. Adenosylmethionine Decarboxylase, EC 4.1.1.50
   S-Adenosyl-L-methionine + H+ -> S-Adenosylmethioninamine + CO2  (cytosol)
   Genes: SEE18569_RS18130
   Rhea 15984; KEGG R00178; MetaNetX MNXR95455

11. allophanate hydrolase, EC 3.5.1.54
   Allophanate + H2O + 3 H+ -> 2 CO2 + 2 Ammonium  (cytosol)
   Genes: SEE18569_RS15510 and SEE18569_RS15505
   MetaNetX MNXR81667

12. amidase, EC 3.5.1.4
   4-Guanidinobutanamide + H2O -> 4-Guanidinobutanoate + Ammonium  (cytosol)
   Genes: SEE18569_RS17495 or SEE18569_RS15925
   MetaNetX MNXR81677

13. amidase, EC 3.5.1.4
   H2O + 2-Phenylacetamide -> Ammonium + phenylacetate  (cytosol)
   Genes: SEE18569_RS15925 or SEE18569_RS17495
   MetaNetX MNXR81678

14. amidase, EC 3.5.1.4
   Acetamide + H2O -> Acetate + Ammonium  (cytosol)
   Genes: SEE18569_RS15925 or SEE18569_RS17495
   MetaNetX MNXR81680

15. amidase, EC 3.5.1.4
   Acrylamide + H2O -> acrylate + Ammonium  (cytosol)
   Genes: SEE18569_RS15925 or SEE18569_RS17495
   MetaNetX MNXR81681

16. Arginine deiminase, EC 3.5.3.6
   L-arginine + H2O -> L-citrulline + Ammonium  (cytosol)
   Genes: (SEE18569_RS19720 or WP_000410844.1) or (SEE18569_RS19720 or WP_000410844.1)
   MetaNetX MNXR81722

17. arginine decarboxylase, EC 4.1.1.19
   L-arginine + H+ -> agmatinium(2+) + CO2  (cytosol)
   Genes: SEE18569_RS20475 or SEE18569_RS03740 or (WP_000978691.1 or WP_001278580.1)
   MetaNetX MNXR778

18. agmatinase, EC 3.5.3.11
   agmatinium(2+) + H2O -> Putrescine + Urea  (cytosol)
   Genes: WP_000105553.1 or SEE18569_RS03785
   MetaNetX MNXR558

19. Spermidine:putrescine 4-aminobutyltransferase
   Putrescine + Spermidine <-> trimethylenediaminium + Homospermidine  (cytosol)
   Genes: SEE18569_RS01055 or SEE18569_RS21395 or WP_000197216.1

20. Putrescine:putrescine 4-aminobutyltransferase (ammonia-forming)
   2 Putrescine <-> Homospermidine + Ammonium  (cytosol)
   Genes: SEE18569_RS21395 or WP_000197216.1 or SEE18569_RS01055

21. Putrescine Transaminase, EC 2.6.1.29
   2-Oxoglutarate + Putrescine -> 4-Aminobutanal + L-glutamate  (cytosol)
   Genes: SEE18569_RS03070 or WP_000581213.1
   MetaNetX MNXR32288

22. Arginine racemase
   L-arginine <-> D-arginine  (cytosol)
   Genes: SEE18569_RS21995 or SEE18569_RS06685

23. Arginine succinyltransferase, EC 2.3.1.109
   L-arginine + Succinyl-CoA -> CoA + H+ + N2-Succinyl-L-arginine  (cytosol)
   Genes: WP_001263889.1 or SEE18569_RS09975
   MetaNetX MNXR879

24. Succinylarginine dihydrolase, EC 2.6.1.69
   2 H2O + 2 H+ + N2-Succinyl-L-arginine -> CO2 + 2 Ammonium + N2-Succinyl-L-ornithine  (cytosol)
   Genes: (WP_000123938.1 or SEE18569_RS09985) or (WP_000410844.1 or SEE18569_RS19720)
   MetaNetX MNXR84149

25. Succinylornithine transaminase, EC 2.6.1.81
   2-Oxoglutarate + N2-Succinyl-L-ornithine -> L-glutamate + N2-Succinyl-L-glutamate 5-semialdehyde  (cytosol)
   Genes: SEE18569_RS09970
   MetaNetX MNXR32423

26. Succinylglutamic semialdehyde dehydrogenase, EC 1.2.1.71
   H2O + NAD+ + N2-Succinyl-L-glutamate 5-semialdehyde -> 2 H+ + NADH + N2-Succinyl-L-glutamate  (cytosol)
   Genes: SEE18569_RS09980
   MetaNetX MNXR4831

27. Succinylglutamate desuccinylase, EC 3.5.1.96
   H2O + N2-Succinyl-L-glutamate -> L-glutamate + Succinate  (cytosol)
   Genes: (SEE18569_RS09990 or WP_000368441.1) or (WP_000368441.1 or SEE18569_RS09990)
   MetaNetX MNXR32394

28. Carbamate kinase, EC 2.7.2.2
   ATP + CO2 + Ammonium <-> ADP + Carbamoyl phosphate + 2 H+  (cytosol)
   Genes: SEE18569_RS16375 or SEE18569_RS19725 or WP_000428751.1 or WP_000855344.1
   MetaNetX MNXR81878

29. N-acetylornithine carbamoyltransferase, EC 2.1.3.9
   N(2)-acetyl-L-ornithine + Carbamoyl phosphate -> N-Acetyl-L-citrulline + phosphate  (cytosol)
   Genes: WP_000593035.1 or SEE18569_RS06225 or SEE18569_RS03795 or WP_000087335.1 or WP_000098652.1
   MetaNetX MNXR8742

30. Creatinine iminohydrolase
   creatinine + H2O + H+ <-> N-Methylhydantoin + Ammonium  (cytosol)
   Genes: SEE18569_RS12150 or WP_001176284.1

31. Diamine oxidase
   1,5-Diaminopentane + H2O + O2 -> 5-Aminopentanal + Hydrogen peroxide + Ammonium  (cytosol)
   Genes: WP_001094307.1

32. L-Erythro-4-Hydroxyglutamate:2-Oxoglutarate Aminotransferase, EC 2.6.1.1
   2-Oxoglutarate + erythro-4-hydroxy-L-glutamate(1-) -> 4-hydroxy-2-oxoglutarate(2-) + L-glutamate  (cytosol)
   Genes: WP_000462653.1 or SEE18569_RS14325 or SEE18569_RS21355
   MetaNetX MNXR33771

33. 2-dehydro-3-deoxy-phosphogluconate aldolase, EC 4.1.2.14
   4-hydroxy-2-oxoglutarate(2-) <-> glyoxylate + Pyruvate  (cytosol)
   Genes: ((SEE18569_RS00335 or SEE18569_RS19820 or SEE18569_RS13185) and SEE18569_RS13185) or (SEE18569_RS00335 or SEE18569_RS19820 or SEE18569_RS13185)
   MetaNetX MNXR1487

34. gamma-glutamyl-gamma aminobutyric acid dehydrogenase, EC 1.2.1.-
   gamma-glutamyl-gamma-butyraldehyde + H2O + NADP+ <-> gamma-glutamyl-gamma aminobutyric acid + 2 H+ + NADPH  (cytosol)
   Genes: WP_000799940.1 or WP_001289141.1 or SEE18569_RS01485
   MetaNetX MNXR2598

35. Gamma-glutamyl-gamma aminobutyric acid dehydrogenase, NAD, EC 1.2.1.-
   gamma-glutamyl-gamma-butyraldehyde + H2O + NAD+ <-> gamma-glutamyl-gamma aminobutyric acid + 2 H+ + NADH  (cytosol)
   Genes: WP_001289141.1 or WP_000799940.1 or SEE18569_RS01485
   MetaNetX MNXR85589

36. S-Adenosyl-L-methionine:[myelin-basic-protein]-arginine N-omega methyltransferase
   S-Adenosyl-L-methionine + [Myeline basic protein] L-arginine <-> S-Adenosyl-L-homocysteine + H+ + [Myeline basic protein] N(omega)-methyl-L-arginine  (cytosol)
   Genes: WP_000095957.1

37. N-Methylputrescine Hydrolase
   H2O + N-methylputrescinium(2+) + O2 -> 4-Methylaminobutanal + Hydrogen peroxide + Ammonium  (cytosol)
   Genes: WP_001094307.1

38. methylthioadenosine nucleosidase, EC 3.2.2.16
   5-Methylthioadenosine + H2O -> 5-Methylthio-D-ribose + Adenine  (cytosol)
   Genes: SEE18569_RS17920 and SEE18569_RS17920
   MetaNetX MNXR3638

39. L-ProlineNADP+ 5-oxidoreductase, EC 1.5.1.2
   NADP+ + L-proline <-> 1-Pyrroline-5-carboxylate + 2 H+ + NADPH  (cytosol)
   Genes: WP_000412192.1 or SEE18569_RS17100
   MetaNetX MNXR7299

40. L-ProlineNAD+ 5-Oxidoreductase, EC 1.5.1.2, 1.5.99.8
   NAD+ + L-proline -> 1-Pyrroline-5-carboxylate + 2 H+ + NADH  (cytosol)
   Genes: WP_000412192.1 or SEE18569_RS17100
   Rhea 14108; KEGG R01248; MetaNetX MNXR102303

41. Proline Dehydrogenase, EC 1.5.-.-, 1.5.99.8
   FAD + L-proline -> 1-Pyrroline-5-carboxylate + FADH2 + H+  (cytosol)
   Genes: SEE18569_RS13895 or SEE18569_RS23775
   KEGG R10507; MetaNetX MNXR103187

42. Proline dehydrogenase (trans-4-Hydroxy-L-proline), EC 1.5.99.8
   trans-4-hydroxy-L-proline + FAD <-> L-1-Pyrroline-3-hydroxy-5-carboxylate + FADH2 + H+  (cytosol)
   Genes: SEE18569_RS13895 or SEE18569_RS23775
   MetaNetX MNXR85051

43. Glutathionylspermidine amidase, EC 3.5.1.78
   Glutathionylspermidine + H2O -> Reduced glutathione + Spermidine  (cytosol)
   Genes: SEE18569_RS03475
   MetaNetX MNXR2822

44. Glutathionylspermidine synthetase, EC 6.3.1.8
   ATP + Reduced glutathione + Spermidine -> ADP + Glutathionylspermidine + H+ + phosphate  (cytosol)
   Genes: WP_000442833.1 or SEE18569_RS03475
   MetaNetX MNXR2823

45. Spermidine acetyltransferase, EC 2.3.1.57
   Acetyl-CoA + Spermidine -> N(1)-acetylspermidinium(2+) + CoA + H+  (cytosol)
   Genes: SEE18569_RS10965 or WP_000199997.1
   MetaNetX MNXR104491

46. Spermidine acetyltransferase (N8), EC 2.3.1.57, 2.6.1.29
   Acetyl-CoA + Spermidine -> CoA + H+ + N(8)-acetylspermidinium(2+)  (cytosol)
   Genes: WP_000199997.1 or SEE18569_RS10965
   MetaNetX MNXR104492

Subsystem: Arginine and proline metabolism